# De Novo Triacylglycerol Biosynthesis TG(22:0/i-12:0/i-17:0) (SMP0109993, PW111036)

Organism: Bos taurus
Category: Metabolic

## Reactions
1. NADH + Dihydroxyacetone phosphate + Hydrogen Ion => NAD + Glycerol 3-phosphate; catalysed by Glycerol-3-phosphate dehydrogenase [NAD(+)], cytoplasmic (GPD1)
2. Docosanoyl-CoA + Glycerol 3-phosphate => Coenzyme A + LPA(22:0/0:0); catalysed by Dihydroxyacetone phosphate acyltransferase (GNPAT)
3. Transport: LPA(22:0/0:0) [Mitochondrial Outer Membrane] => LPA(22:0/0:0) [Endoplasmic Reticulum Membrane]
4. Isododecanoyl-CoA + LPA(22:0/0:0) => Coenzyme A + PA(22:0/i-12:0); catalysed by 1-acyl-sn-glycerol-3-phosphate acyltransferase alpha (AGPAT1)
5. Water + PA(22:0/i-12:0) => DG(22:0/i-12:0/0:0) + Phosphate; catalysed by Lipin 1 (LPIN1)
6. DG(22:0/i-12:0/0:0) + Isoheptadecanoyl-CoA => TG(22:0/i-12:0/i-17:0) + Coenzyme A; catalysed by Diacylglycerol O-acyltransferase 1 (DGAT1)

## Linked pathways
Glycolysis via Dihydroxyacetone phosphate

## Proteins
Glycerol-3-phosphate dehydrogenase [NAD(+)], cytoplasmic (GPD1, Q5EA88); Dihydroxyacetone phosphate acyltransferase (GNPAT, A4IF87); Lipin 1 (LPIN1, E1BPE8); Diacylglycerol O-acyltransferase 1 (DGAT1, Q8MK44); 1-acyl-sn-glycerol-3-phosphate acyltransferase alpha (AGPAT1, Q95JH2)

## Metabolites
Coenzyme A; DG(22:0/i-12:0/0:0); Dihydroxyacetone phosphate; Docosanoyl-CoA; Glycerol 3-phosphate; Hydrogen Ion; Isododecanoyl-CoA; Isoheptadecanoyl-CoA; LPA(22:0/0:0); NAD; NADH; PA(22:0/i-12:0); Phosphate; TG(22:0/i-12:0/i-17:0); Water

## Description
A triglyceride (TG, triacylglycerol, TAG, or triacylglyceride) is an ester derived from glycerol and three fatty acids. Triglycerides are the main constituents of body fat in humans and other animals, as well as vegetable fat. They are also present in the blood to enable the bidirectional transference of adipose fat and blood glucose from the liver, and are a major component of human skin oils (Wikipedia). De novo biosynthesis of triglycerides is also known as the phosphatidic acid pathway, and it is mainly associated with the liver and adipose tissue. All membrane-localized enzymes are coloured dark green in the image. First, dihydroxyacetone phosphate (or glycerone phosphate) from glycolysis is used by the cytosolic enzyme glycerol-3-phosphate dehydrogenase [NAD(+)] to synthesize sn-glycerol 3-phosphate. Second, the mitochondrial outer membrane enzyme glycerol-3-phosphate acyltransferase esterifies an acyl-group to the sn-1 position of sn-glycerol 3-phosphate to form 1-acyl-sn-glycerol 3-phosphate (lysophosphatidic acid or LPA). The next three steps are localized to the endoplasmic reticulum membrane. The enzyme 1-acyl-sn-glycerol-3-phosphate acyltransferase converts LPA into phosphatidic acid (1,2-diacyl-sn-glycerol 3-phosphate) by esterifying an acyl-group to the sn-2 position of the glycerol backbone. Next, magnesium-dependent phosphatidate phosphatase catalyzes the conversion of phosphatidic acid into diacylglycerol. Last, the enzyme diacylglycerol O-acyltransferase synthesizes triacylglycerol from diacylglycerol and a fatty acyl-CoA.